Arginine and proline metabolism in Clostridium glycolicum ATCC 14880 = DSM 1288
Subsystem of AGORA 1.03 Clostridium glycolicum ATCC 14880 = DSM 1288, a genome-scale metabolic model of Clostridium glycolicum ATCC 14880 = DSM 1288. It holds 23 reactions and 37 genes.

- 1-Pyrroline-4-hydroxy-2-carboxylate + Water + proton <=> 2,5-Dioxopentanoate + Ammonium in the cytosol. 1-Pyrroline-4-hydroxy-2-carboxylate aminohydrolase (decyclizing), encoded by g.207085.CDS.3374.
- 5-Aminopentanoate + Lipoate <=> dihydrolipoate + proton + D-proline in the cytosol. 5-Aminopentanoate:lipoate oxidoreductase (cyclizing), encoded by (g.207085.CDS.17 or g.207085.CDS.585 or g.207085.CDS.496) or (g.207085.CDS.238 or g.207085.CDS.155 or g.207085.CDS.728) or (g.207085.CDS.155 or g.207085.CDS.238 or g.207085.CDS.728).
- L-proline <=> D-proline in the cytosol. proline racemase, encoded by g.207085.CDS.3444.
- N(2)-acetyl-L-ornithine + Carbamoyl phosphate => N-Acetyl-L-citrulline + hydrogenphosphate in the cytosol. N-acetylornithine carbamoyltransferase, encoded by 1121315.3.peg.2186.
- trans-Aconitate + S-Adenosyl-L-methionine => E-3-carboxy-2-pentenedioate 6-methyl ester + S-Adenosyl-L-homocysteine in the cytosol. Trans-aconitate methyltransferase (EC 2.1.1.144), encoded by g.207085.CDS.3280.
- S-Adenosyl-L-methionine + proton <=> S-Adenosylmethioninamine + carbon dioxide in the cytosol. Adenosylmethionine decarboxylase, encoded by g.207085.CDS.2211.
- Allophanate + Water + 3 proton => 2 carbon dioxide + 2 Ammonium in the cytosol. allophanate hydrolase (EC 3.5.1.54), encoded by g.207085.CDS.2552 and g.207085.CDS.2157.
- 4-Guanidinobutanamide + Water => 4-Guanidinobutanoate + Ammonium in the cytosol. amidase (EC 3.5.1.4), encoded by g.207085.CDS.263.
- Water + 2-Phenylacetamide => Ammonium + phenylacetate in the cytosol. amidase (EC 3.5.1.11, 3.5.1.4), encoded by g.207085.CDS.263.
- Acetamide + Water => acetate + Ammonium in the cytosol. amidase (EC 3.5.1.4), encoded by g.207085.CDS.263.
- Acrylamide + Water => acrylate + Ammonium in the cytosol. amidase (EC 3.5.1.4), encoded by g.207085.CDS.263.
- L-argininium(1+) + proton => agmatinium(2+) + carbon dioxide in the cytosol. arginine decarboxylase (EC 4.1.1.19), encoded by g.207085.CDS.3656 or g.207085.CDS.2433.
- agmatinium(2+) + Water => Putrescine + Urea in the cytosol. agmatinase (EC 3.5.3.11), encoded by g.207085.CDS.2041.
- 2-Oxoglutarate + erythro-4-hydroxy-L-glutamate(1-) => 4-hydroxy-2-oxoglutarate(2-) + L-glutamate(1-) in the cytosol. L-Erythro-4-Hydroxyglutamate:2-Oxoglutarate Aminotransferase (EC 2.6.1.23), encoded by g.207085.CDS.3089 or g.207085.CDS.362 or g.207085.CDS.2661 or g.207085.CDS.1629 or g.207085.CDS.1497 or g.207085.CDS.220 or g.207085.CDS.1850 or g.207085.CDS.1128 or g.207085.CDS.37.
- N(2)-acetyl-L-ornithine + L-glutamate(1-) <=> N-acetyl-L-glutamate(2-) + Ornithine in the cytosol. ornithine transacetylase (EC 2.3.1.35), encoded by 1121315.3.peg.2418.
- Ornithine => Ammonium + L-proline in the cytosol. ornithine cyclodeaminase (EC 4.3.1.12), encoded by 1121315.3.peg.1621 or 1121315.3.peg.2215.
- Nicotinamide adenine dinucleotide phosphate + L-proline <=> 1-Pyrroline-5-carboxylate + 2 proton + Nicotinamide adenine dinucleotide phosphate - reduced in the cytosol. L-ProlineNADP+ 5-oxidoreductase, encoded by 1121315.3.peg.3743 or 1121315.3.peg.939.
- Nicotinamide adenine dinucleotide + L-proline => 1-Pyrroline-5-carboxylate + 2 proton + Nicotinamide adenine dinucleotide - reduced in the cytosol. L-ProlineNAD+ 5-Oxidoreductase (EC 1.5.1.2, 1.5.99.8), encoded by g.207085.CDS.209 or g.207085.CDS.1914.
- gamma-glutamyl-gamma-butyraldehyde + Water + Nicotinamide adenine dinucleotide phosphate <=> gamma-glutamyl-gamma aminobutyric acid + 2 proton + Nicotinamide adenine dinucleotide phosphate - reduced in the cytosol. gamma-glutamyl-gamma aminobutyric acid dehydrogenase (EC 1.2.1.-), encoded by g.207085.CDS.3135.
- gamma-glutamyl-gamma-butyraldehyde + Water + Nicotinamide adenine dinucleotide <=> gamma-glutamyl-gamma aminobutyric acid + 2 proton + Nicotinamide adenine dinucleotide - reduced in the cytosol. Gamma-glutamyl-gamma aminobutyric acid dehydrogenase, NAD, encoded by g.207085.CDS.3135.
- 5-Methylthioadenosine + Water => 5-Methylthio-D-ribose + Adenine in the cytosol. methylthioadenosine nucleosidase (EC 3.2.2.16, 3.2.2.9), encoded by g.207085.CDS.2414 and g.207085.CDS.2414.
- 5-Methylthio-D-ribose + ATP => 5-Methylthio-5-deoxy-D-ribose 1-phosphate + ADP + proton in the cytosol. 5-methylthioribose kinase (EC 2.7.1.100), encoded by g.207085.CDS.622.
- 5-Methylthio-5-deoxy-D-ribose 1-phosphate <=> 5-Methylthio-5-deoxy-D-ribulose 1-phosphate in the cytosol. 5-Methylthioribose-1-Phosphate Isomerase (EC 5.3.1.23), encoded by g.207085.CDS.708.